Organism: Prevotella oralis ATCC 33269
Category: Metabolite Pathway / Metabolic
Propagated by homology from SMP0000994

## Description
The biosynthesis of Valine and L-leucine from pyruvic acid starts with pyruvic acid interacting with a hydrogen ion through a acetolactate synthase / acetohydroxybutanoate synthase resulting in a release of a carbon dioxide, a (S)-2-acetolactate. The latter compound then interacts with a hydrogen ion through a NADPH-driven acetohydroxy acid isomeroreductase resulting in the release of a NADP, a (R) 2,3-dihydroxy-3-methylvalerate. The latter compound is then dehydrated by a dihydroxy acid dehydratase resulting in the release of a water molecule an 3-methyl-2-oxovaleric acid. The 3-methyl-2-oxovaleric acid can produce an L-valine by interacting with a L-glutamic acid through a Valine Transaminase resulting in the release of a Oxoglutaric acid and a L-valine. The 3-methyl-2-oxovaleric acid then interacts with an acetyl-CoA and a water molecule through a 2-isopropylmalate synthase resulting in the release of a hydrogen ion, a Coenzyme A and a 2-Isopropylmalic acid. The isopropylimalic acid is then hydrated by interacting with a isopropylmalate isomerase resulting in a 3-isopropylmalate. This compound then interacts with an NAD driven 3-isopropylmalate dehydrogenase resulting in a NADH, a hydrogen ion and a 2-isopropyl-3-oxosuccinate. The latter compound then interacts with hydrogen ion spontaneously resulting in a carbon dioxide and a ketoleucine. The ketoleucine then interacts with a L-glutamic acid through a branched-chain amino-acid aminotransferase resulting in the oxoglutaric acid and L-leucine.

Pathway: Secondary Metabolites: Valine and L-Leucine Biosynthesis from Pyruvate (SMP0455030)